# Metabolic pathways - Rhipicephalus microplus (southern cattle tick) (part 9 of 10)
KEGG pathway rmp01100
Organism: Rhipicephalus microplus (southern cattle tick) (Eukaryotes > Animals > other Arthropods > Chelicerates)
Derived from the reference map by orthology, which does not show that the pathway is active here.

## Further reactions
- Lactosylceramide sulfate <=> Gangliotriaosylceramide-II3 sulfate. Gangliotriaosylceramide-II3 sulfate + H2O <=> Lactosylceramide sulfate + N-Acetyl-D-galactosamine (R12963, EC 3.2.1.52). Catalysed by hexosaminidase: 119166687, 119167801, 119173641, 119176953, 119178234, 119178235.
- Glutathione <=> Cys-Gly. Glutathione + H2O <=> Cys-Gly + L-Glutamate (R00494, EC 3.4.19.13). Catalysed by gamma-glutamyltranspeptidase / glutathione hydrolase: 119160913; gamma-glutamyltranspeptidase / glutathione hydrolase / leukotriene-C4 hydrolase: 119160983, 119161001, 119161762, 119161928, 119162207, 119163716, 119182810, 119182835.
- Cys-Gly <=> Glycine + L-Cysteine. Cys-Gly + H2O <=> L-Cysteine + Glycine (R00899, EC 3.4.11.1, 3.4.11.2). Catalysed by leucyl aminopeptidase: Dip-B (119177170); aminopeptidase N: 119171894, 119172598, 119172646, 119174027, 119174028; cytosol aminopeptidase: 119167650, 119182743.
- Glutathione <=> (5-L-Glutamyl)-L-amino acid. Glutathione + L-Amino acid <=> Cys-Gly + (5-L-Glutamyl)-L-amino acid (R01262, EC 2.3.2.2). Catalysed by gamma-glutamyltranspeptidase / glutathione hydrolase: 119160913; gamma-glutamyltranspeptidase / glutathione hydrolase / leukotriene-C4 hydrolase: 119160983, 119161001, 119161762, 119161928, 119162207, 119163716, 119182810, 119182835.
- (5-L-Glutamyl)-L-amino acid <=> 5-Oxoproline. (5-L-Glutamyl)-L-amino acid <=> 5-Oxoproline + L-Amino acid (R03749, EC 4.3.2.9). Catalysed by gamma-glutamylcyclotransferase: 119181365, 119181366.
- Glutathione <=> R-S-Glutathione. RX + Glutathione <=> Halide + R-S-Glutathione (R03522, EC 2.5.1.18). Catalysed by glutathione S-transferase: 119159927, 119159928, 119159930, 119160026, 119160027, 119161073, 119161676, 119165642, 119168937, 119170576, 119170584, 119170592, 119172235, 119173715, 119173823, 119173832, 119173853, 119173864, 119173874, 119174551, 119175584, 119177483, 119182745, 119184725, 119184726, 119184727, 119184728, 119186073; prostaglandin-H2 D-isomerase / glutathione transferase: 119171407; glutathione S-transferase kappa 1: 119180343.
- R-S-Glutathione <=> R-S-Cysteinylglycine. R-S-Glutathione + H2O <=> R-S-Cysteinylglycine + L-Glutamate (R03916, EC 2.3.2.2). Catalysed by gamma-glutamyltranspeptidase / glutathione hydrolase: 119160913; gamma-glutamyltranspeptidase / glutathione hydrolase / leukotriene-C4 hydrolase: 119160983, 119161001, 119161762, 119161928, 119162207, 119163716, 119182810, 119182835.
- R-S-Cysteinylglycine <=> S-Substituted L-cysteine. R-S-Cysteinylglycine + H2O <=> S-Substituted L-cysteine + Glycine (R04951, EC 3.4.11.1, 3.4.11.2). Catalysed by leucyl aminopeptidase: Dip-B; aminopeptidase N: 119171894, 119172598, 119172646, 119174027, 119174028; cytosol aminopeptidase: 119167650, 119182743.
- Glutathione disulfide <=> Glutathione. 2 Glutathione + NADP+ <=> Glutathione disulfide + NADPH + H+ (R00115, EC 1.8.1.7). Catalysed by glutathione reductase (NADPH): 119167240.
- Glutathione <=> 5-Oxoproline + Cys-Gly. Glutathione <=> Cys-Gly + 5-Oxoproline (R11861, EC 4.3.2.7). Catalysed by glutathione-specific gamma-glutamylcyclotransferase: 119164135, 119164508.
- Glutathione disulfide <=> Glutathione. Hydrogen peroxide + 2 Glutathione <=> Glutathione disulfide + 2 H2O (R00274, EC 1.11.1.9). Catalysed by glutathione peroxidase: 119161455, 119185762.
- Glutathione disulfide <=> Glutathione. Lipid hydroperoxide + 2 Glutathione <=> Lipid + Glutathione disulfide + 2 H2O (R03167, EC 1.11.1.12). Catalysed by phospholipid-hydroperoxide glutathione peroxidase: 119176173, 119181298.
- Glutathione disulfide <=> Glutathione. Pyrimidodiazepine + Glutathione disulfide + H2O <=> 6-Pyruvoyltetrahydropterin + 2 Glutathione (R03984, EC 1.5.4.1). Catalysed by pyrimidodiazepine synthase: 119174552.
- Glutathione disulfide <=> Glutathione. 2 Glutathione + ROOH <=> Glutathione disulfide + H2O + ROH (R12578, EC 1.11.1.27). Catalysed by peroxiredoxin 6: 119161045, 119161937.
- nLc5Cer <=> nLc6Cer. UDP-D-galactose + nLc5Cer <=> UDP + nLc6Cer (R06033, EC 2.4.1.-). Catalysed by beta-1,4-galactosyltransferase 3: 119169306, 119174354, 119174357.
- Paragloboside <=> IV4Gala-nLc4-Cer. UDP-D-galactose + Paragloboside <=> UDP + IV4Gala-nLc4-Cer (R11375, EC 2.4.1.228). Catalysed by lactosylceramide 4-alpha-galactosyltransferase: 119164302, 119167885, 119175991, 119177826, 119178731, 119185556.
- Dolichyl diphosphate <=> Dolichyl phosphate. Dolichyl diphosphate + H2O <=> Dolichyl phosphate + Orthophosphate (R01004, EC 3.6.1.43). Catalysed by dolichyldiphosphatase: 119161446.
- Peptide <=> L-Proline. Peptide + H2O <=> L-Proline + Peptide (R00135, EC 3.4.11.5). Catalysed by cytosol aminopeptidase: 119167650, 119182743.
- Pyridoxal <=> Pyridoxal phosphate. Pyridoxal phosphate + H2O <=> Pyridoxal + Orthophosphate (R00173, EC 3.1.3.74). Catalysed by pyridoxal phosphate phosphatase PHOSPHO2: 119159588.
- 4-Hydroxy-2-oxoglutarate <=> Glyoxylate. 4-Hydroxy-2-oxoglutarate <=> Pyruvate + Glyoxylate (R00470, EC 4.1.3.16). Catalysed by 4-hydroxy-2-oxoglutarate aldolase: 119159482.
- L-Asparagine <=> L-Aspartate. L-Asparagine + H2O <=> L-Aspartate + Ammonia (R00485, EC 3.5.1.1). Catalysed by L-asparaginase / beta-aspartyl-peptidase: 119167694.
- IDP <=> IMP. IDP + H2O <=> IMP + Orthophosphate (R00961, EC 3.6.1.6, 3.6.1.64). Catalysed by soluble calcium-activated nucleotidase 1: 119180151; U8 snoRNA-decapping enzyme: 119173306.
- ITP <=> IMP. ITP + H2O <=> IMP + Diphosphate (R00720, EC 3.6.1.66). Catalysed by XTP/dITP diphosphohydrolase: 119180075.
- ITP <=> IDP. ATP + IDP <=> ADP + ITP (R00722, EC 2.7.4.6). Catalysed by nucleoside-diphosphate kinase: nmdyn-D6, 119170207, 119170325, nmdyn-D7, 119179593, awd, 119187341.
- Ethanol <=> Acetaldehyde. Ethanol + NAD+ <=> Acetaldehyde + NADH + H+ (R00754, EC 1.1.1.1). Catalysed by S-(hydroxymethyl)glutathione dehydrogenase / alcohol dehydrogenase: Fdh, 119162091.
- D-Sorbitol <=> D-Fructose. D-Sorbitol + NAD+ <=> D-Fructose + NADH + H+ (R00875, EC 1.1.1.14). Catalysed by L-iditol 2-dehydrogenase: 119163742.
- Dolichyl phosphate D-mannose <=> GDP-mannose + Dolichyl phosphate. GDP-mannose + Dolichyl phosphate <=> GDP + Dolichyl phosphate D-mannose (R01009, EC 2.4.1.83). Catalysed by dolichol-phosphate mannosyltransferase: Dpm1 (119170789); dolichol-phosphate mannosyltransferase subunit 3: Dpm3 (119163453).
- D-Ribose <=> D-Ribose 5-phosphate. ATP + D-Ribose <=> ADP + D-Ribose 5-phosphate (R01051, EC 2.7.1.15). Catalysed by ribokinase: 119164126.
- ADP-ribose <=> D-Ribose 5-phosphate. ADP-ribose + H2O <=> AMP + D-Ribose 5-phosphate (R01054, EC 3.6.1.13, 3.6.1.53). Catalysed by manganese-dependent ADP-ribose/CDP-alcohol diphosphatase: 119179522; ADP-ribose diphosphatase / 8-oxo-dGDP phosphatase / ADP-D-ribose pyrophosphorylase: 119163799; ADP-ribose diphosphatase: 119178349.
- 2-Oxosuccinamate <=> Oxaloacetate. 2-Oxosuccinamate + H2O <=> Oxaloacetate + Ammonia (R00348, EC 3.5.1.3). Catalysed by omega-amidase: 119163471, 119163476, 119165595.
- Acyl-[acyl-carrier protein] <=> trans-2,3-Dehydroacyl-[acyl-carrier protein]. Acyl-[acyl-carrier protein] + NADP+ <=> trans-2,3-Dehydroacyl-[acyl-carrier protein] + NADPH + H+ (R01404, EC 1.3.1.-). Catalysed by fatty acid synthase, animal type: 119179026, 119179100, 119179104, 119179201, 119179258, 119179504, 119179527, 119185144; mitochondrial enoyl-[acyl-carrier protein] reductase / trans-2-enoyl-CoA reductase: 119174922.
- D-Xylose <=> Xylitol. Xylitol + NADP+ <=> D-Xylose + NADPH + H+ (R01431, EC 1.1.1.21). Catalysed by aldehyde reductase: 119161267, 119162205, 119168223, 119171961.
- Cob(I)alamin <=> Cobamide coenzyme. ATP + Cob(I)alamin <=> Triphosphate + Cobamide coenzyme (R01492, EC 2.5.1.17). Catalysed by cob(I)alamin adenosyltransferase: 119170022.
- Deoxycytidine <=> dCMP. dCMP + H2O <=> Deoxycytidine + Orthophosphate (R01664, EC 3.1.3.5, 3.1.3.89). Catalysed by 5'-nucleotidase: Nt5b, 119177005; 5'-deoxynucleotidase: 119174374; 5'-nucleotidase: 119166172, 119166189, 119166683, 119166693, 119169519, 119174065, 119179222, 119179510, 119180204.
- Butanoic acid <=> Butanoyl-CoA. ATP + Butanoic acid + CoA <=> AMP + Diphosphate + Butanoyl-CoA (R01176, EC 6.2.1.2). Catalysed by medium-chain acyl-CoA synthetase: 119180154.
- Pyridoxal <=> Pyridoxamine. Pyridoxamine + H2O + Oxygen <=> Pyridoxal + Ammonia + Hydrogen peroxide (R01710, EC 1.4.3.5). Catalysed by pyridoxamine 5'-phosphate oxidase: 119188218.
- Pyridoxal <=> Pyridoxine. Pyridoxine + Oxygen <=> Pyridoxal + Hydrogen peroxide (R01711, EC 1.4.3.5). Catalysed by pyridoxamine 5'-phosphate oxidase: 119188218.
- (R)-S-Lactoylglutathione <=> (R)-Lactate. (R)-S-Lactoylglutathione + H2O <=> Glutathione + (R)-Lactate (R01736, EC 3.1.2.6). Catalysed by hydroxyacylglutathione hydrolase: tzn (119179627).
- D-Sorbitol <=> alpha-D-Glucose. D-Sorbitol + NADP+ <=> alpha-D-Glucose + NADPH + H+ (R01787, EC 1.1.1.21). Catalysed by aldehyde reductase: 119161267, 119162205, 119168223, 119171961.
- Sedoheptulose <=> Sedoheptulose 7-phosphate. ATP + Sedoheptulose <=> ADP + Sedoheptulose 7-phosphate (R01844, EC 2.7.1.14). Catalysed by sedoheptulokinase: 119167552.
- D-Glucosamine <=> D-Glucosamine 6-phosphate. ATP + D-Glucosamine <=> ADP + D-Glucosamine 6-phosphate (R01961, EC 2.7.1.1). Catalysed by hexokinase: 119174351, Hex-A.
- Imidazole-4-acetaldehyde <=> Imidazole-4-acetate. Imidazole-4-acetaldehyde + NAD+ + H2O <=> Imidazole-4-acetate + NADH + H+ (R04065, EC 1.2.1.3). Catalysed by aldehyde dehydrogenase (NAD+): 119159477, 119163921, 119163944, 119169147, 119187157, 119187513; aldehyde dehydrogenase family 7 member A1: Aldh7A1.
- N-Methylhistamine <=> Methylimidazole acetaldehyde. N-Methylhistamine + H2O + Oxygen <=> Methylimidazole acetaldehyde + Ammonia + Hydrogen peroxide (R04674, EC 1.4.3.4). Catalysed by monoamine oxidase: 119171853, 119185712, 119186687, 119186993, 119187451.
- Methylimidazole acetaldehyde <=> Methylimidazoleacetic acid. Methylimidazole acetaldehyde + NAD+ + H2O <=> Methylimidazoleacetic acid + NADH + H+ (R04996, EC 1.2.1.5). Catalysed by aldehyde dehydrogenase (NAD(P)+): Aldh-III.
- 5alpha-Pregnane-3,20-dione <=> Progesterone. 5alpha-Pregnane-3,20-dione + NADP+ <=> Progesterone + NADPH + H+ (R02208, EC 1.3.1.22). Catalysed by 3-oxo-5-alpha-steroid 4-dehydrogenase 3 / polyprenol reductase: 119161359.
- Arachidonate <=> Phosphatidylcholine. Phosphatidylcholine + H2O <=> 1-Acyl-sn-glycero-3-phosphocholine + Arachidonate (R01317, EC 3.1.1.4). Catalysed by secretory phospholipase A2: 119161357, 119164053, 119164861, 119171888, 119171889, 119172553.
- Arachidonate <=> 14,15-EET. Arachidonate + Oxygen + NADPH + H+ <=> 14,15-EET + NADP+ + H2O (R07048, EC 1.14.14.1). Catalysed by cytochrome P450 family 2 subfamily J: 119166963, 119169660, 119171404, 119173720; cytochrome P450 family 2 subfamily C8: 119168129.
- Arachidonate <=> 11,12-EET. Arachidonate + Oxygen + NADPH + H+ <=> 11,12-EET + NADP+ + H2O (R07050, EC 1.14.14.1). Catalysed by cytochrome P450 family 2 subfamily J: 119166963, 119169660, 119171404, 119173720; cytochrome P450 family 2 subfamily C8: 119168129.
- Arachidonate <=> 8,9-EET. Arachidonate + Oxygen + NADPH + H+ <=> 8,9-EET + NADP+ + H2O (R07051, EC 1.14.14.1). Catalysed by cytochrome P450 family 2 subfamily J: 119166963, 119169660, 119171404, 119173720.
- Arachidonate <=> 5,6-EET. Arachidonate + Oxygen + NADPH + H+ <=> 5,6-EET + NADP+ + H2O (R07052, EC 1.14.14.1). Catalysed by cytochrome P450 family 2 subfamily J: 119166963, 119169660, 119171404, 119173720.
- Prostaglandin D2 <=> Prostaglandin H2. Prostaglandin H2 <=> Prostaglandin D2 (R02266, EC 5.3.99.2). Catalysed by prostaglandin-H2 D-isomerase / glutathione transferase: 119171407.
- Thromboxane A2 <=> Prostaglandin H2. Prostaglandin H2 <=> Thromboxane A2 (R02268, EC 5.3.99.5). Catalysed by thromboxane-A synthase: 119161224, 119169215, 119169220, 119170586, 119171699, 119173732, 119174259, 119178335, 119179240, 119187401.
- Nicotinamide-beta-riboside <=> Nicotinamide. Nicotinamide-beta-riboside + Orthophosphate <=> Nicotinamide + alpha-D-Ribose 1-phosphate (R02294, EC 2.4.2.1). Catalysed by purine-nucleoside phosphorylase: 119176382.
- Nicotinamide-beta-riboside <=> Nicotinamide D-ribonucleotide. Nicotinamide D-ribonucleotide + H2O <=> Nicotinamide-beta-riboside + Orthophosphate (R02323, EC 3.1.3.5). Catalysed by 5'-nucleotidase: Nt5b, 119177005; 5'-nucleotidase: 119166172, 119166189, 119166683, 119166693, 119169519, 119174065, 119179222, 119179510, 119180204.
- Nicotinamide D-ribonucleotide <=> NAD+. NAD+ + H2O <=> AMP + Nicotinamide D-ribonucleotide (R00103, EC 3.6.1.9). Catalysed by ectonucleotide pyrophosphatase/phosphodiesterase family member 1/3: 119163409.
- Nicotinamide D-ribonucleotide <=> NAD+. ATP + Nicotinamide D-ribonucleotide <=> Diphosphate + NAD+ (R00137, EC 2.7.7.1, 2.7.7.18). Catalysed by nicotinamide mononucleotide adenylyltransferase: Nmnat.
- Nicotinamide D-ribonucleotide <=> Nicotinamide. Nicotinamide D-ribonucleotide + Diphosphate <=> Nicotinamide + 5-Phospho-alpha-D-ribose 1-diphosphate (R01271, EC 2.4.2.12). Catalysed by nicotinamide phosphoribosyltransferase: 119174016.
- Nicotinamide-beta-riboside <=> Nicotinamide D-ribonucleotide. ATP + Nicotinamide-beta-riboside <=> ADP + Nicotinamide D-ribonucleotide (R02324, EC 2.7.1.22). Catalysed by nicotinamide/nicotinate riboside kinase: 119166888.
- Bilirubin <=> Biliverdin. Bilirubin + NAD+ <=> Biliverdin + NADH + H+ (R02391, EC 1.3.1.24). Catalysed by biliverdin reductase / flavin reductase: 119167602.
- Bilirubin <=> Biliverdin. Bilirubin + NADP+ <=> Biliverdin + NADPH + H+ (R02393, EC 1.3.1.24). Catalysed by biliverdin reductase / flavin reductase: 119167602.
- Cysteamine <=> Hypotaurine. Cysteamine + Oxygen <=> Hypotaurine (R02467, EC 1.13.11.19). Catalysed by cysteamine dioxygenase: 119181717.
- Deoxycytidine <=> Deoxyuridine. Deoxycytidine + H2O <=> Deoxyuridine + Ammonia (R02485, EC 3.5.4.5). Catalysed by cytidine deaminase: 119183800.
- Deoxyuridine <=> dUMP. ATP + Deoxyuridine <=> ADP + dUMP (R02099, EC 2.7.1.21). Catalysed by thymidine kinase: dnk, 119179726.
- Deoxyuridine <=> dUMP. dUMP + H2O <=> Deoxyuridine + Orthophosphate (R02102, EC 3.1.3.5, 3.1.3.89). Catalysed by 5'-nucleotidase: Nt5b, 119177005; 5'-deoxynucleotidase: 119174374; 5'-nucleotidase: 119166172, 119166189, 119166683, 119166693, 119169519, 119174065, 119179222, 119179510, 119180204.
- Deoxyuridine <=> Uracil. Deoxyuridine + Orthophosphate <=> Uracil + 2-Deoxy-D-ribose 1-phosphate (R02484, EC 2.4.2.3, 2.4.2.1). Catalysed by uridine phosphorylase: 119171861, 119179304, 119179461; purine-nucleoside phosphorylase: 119176382.
- Cinnamoyl-CoA <=> trans-Cinnamate. ATP + trans-Cinnamate + CoA <=> AMP + Diphosphate + Cinnamoyl-CoA (R02255, EC 6.2.1.12). Catalysed by 4-coumarate--CoA ligase: 119159442, 119159443, 119160149, 119160842, 119161028, 119162997, 119167565, 119167566, 119168086, 119168594, 119169860, 119169861, 119169863, 119170844, 119171918, 119173602, 119173603, 119174057, 119174142, 119174143, 119176415, 119176844, 119176989, 119177313, 119179185, 119182230, 119184724, 119185472, 119187642, 119187897.
- (R)-Lactaldehyde <=> Methylglyoxal. (R)-Lactaldehyde + NAD+ <=> Methylglyoxal + NADH + H+ (R02527, EC 1.1.1.79). Catalysed by glyoxylate/hydroxypyruvate reductase: 119161348, 119167003.
- (R)-S-Lactoylglutathione <=> Methylglyoxal. (R)-S-Lactoylglutathione <=> Glutathione + Methylglyoxal (R02530, EC 4.4.1.5). Catalysed by lactoylglutathione lyase: Glo1 (119166836).
- Prostaglandin F2alpha <=> Prostaglandin E2. Prostaglandin F2alpha + NADP+ <=> Prostaglandin E2 + NADPH + H+ (R02581, EC 1.1.1.184, 1.1.1.189). Catalysed by carbonyl reductase 1: 119159646, 119159647, 119166953.
- Prostaglandin E2 <=> Prostaglandin H2. Prostaglandin H2 <=> Prostaglandin E2 (R02265, EC 5.3.99.3). Catalysed by microsomal prostaglandin-E synthase 2: Su(P) (119161124); cytosolic prostaglandin-E synthase: p23 (119184969).
- N-Trimethyl-2-aminoethylphosphonate <=> CMP-N-trimethyl-2-aminoethylphosphonate. CTP + N-Trimethyl-2-aminoethylphosphonate <=> Diphosphate + CMP-N-trimethyl-2-aminoethylphosphonate (R02590, EC 2.7.7.15). Catalysed by choline-phosphate cytidylyltransferase: 119178093.
- CMP-N-trimethyl-2-aminoethylphosphonate <=> Diacylglyceryl-N-trimethyl-2-aminoethylphosphonate. CMP-N-trimethyl-2-aminoethylphosphonate + 1,2-Diacyl-sn-glycerol <=> CMP + Diacylglyceryl-N-trimethyl-2-aminoethylphosphonate (R04922, EC 2.7.8.2). Catalysed by choline/ethanolamine phosphotransferase: 119170141.
- beta-D-Fructose 2,6-bisphosphate <=> beta-D-Fructose 6-phosphate. beta-D-Fructose 2,6-bisphosphate + H2O <=> beta-D-Fructose 6-phosphate + Orthophosphate (R02731, EC 3.1.3.46). Catalysed by fructose-2,6-bisphosphatase: 119164356.
- beta-D-Fructose 6-phosphate <=> alpha-D-Glucose 6-phosphate. alpha-D-Glucose 6-phosphate <=> beta-D-Fructose 6-phosphate (R02740, EC 5.3.1.9). Catalysed by glucose-6-phosphate isomerase: Pgi.
- 2-Deoxy-D-ribose 1-phosphate <=> 2-Deoxy-D-ribose 5-phosphate (R02749, EC 5.4.2.7). Catalysed by phosphoglucomutase / phosphopentomutase: 119169973, Pgm2a.
- 2-Deoxy-D-ribose 5-phosphate <=> D-Glyceraldehyde 3-phosphate. 2-Deoxy-D-ribose 5-phosphate <=> D-Glyceraldehyde 3-phosphate + Acetaldehyde (R01066, EC 4.1.2.4). Catalysed by deoxyribose-phosphate aldolase: Dera (119164321).
- 2-Deoxy-D-ribose 5-phosphate <=> Deoxyribose. 2-Deoxy-D-ribose 5-phosphate + ADP <=> Deoxyribose + ATP (R02750, EC 2.7.1.15). Catalysed by ribokinase: 119164126.
- 3-Oxoacyl-[acyl-carrier protein] <=> (3R)-3-Hydroxyacyl-[acyl-carrier protein]. (3R)-3-Hydroxyacyl-[acyl-carrier protein] + NADP+ <=> 3-Oxoacyl-[acyl-carrier protein] + NADPH + H+ (R02767, EC 1.1.1.-). Catalysed by carbonyl reductase 4 / 3-oxoacyl-[acyl-carrier protein] reductase beta subunit: 119163304.
- (3R)-3-Hydroxyacyl-[acyl-carrier protein] <=> trans-2,3-Dehydroacyl-[acyl-carrier protein]. (3R)-3-Hydroxyacyl-[acyl-carrier protein] <=> trans-2,3-Dehydroacyl-[acyl-carrier protein] + H2O (R10208, EC 4.2.1.-). Catalysed by 3-hydroxyacyl-thioester dehydratase, animal type: 119166725.
- XTP <=> Xanthosine 5'-phosphate. XTP + H2O <=> Xanthosine 5'-phosphate + Diphosphate (R02720, EC 3.6.1.66). Catalysed by XTP/dITP diphosphohydrolase: 119180075.
- 5-Hydroxyindoleacetaldehyde <=> Serotonin. Serotonin + H2O + Oxygen <=> 5-Hydroxyindoleacetaldehyde + Ammonia + Hydrogen peroxide (R02908, EC 1.4.3.4). Catalysed by monoamine oxidase: 119171853, 119185712, 119186687, 119186993, 119187451.
- Pantetheine <=> Pantetheine 4'-phosphate. ATP + Pantetheine <=> ADP + Pantetheine 4'-phosphate (R02971, EC 2.7.1.33). Catalysed by type II pantothenate kinase: 119163587, fbl.
- Leukotriene A4 <=> 5(S)-HPETE. 5(S)-HPETE <=> Leukotriene A4 + H2O (R03058, EC 1.13.11.34). Catalysed by arachidonate 5-lipoxygenase: 119178021.
- 5(S)-HPETE <=> Arachidonate. Arachidonate + Oxygen <=> 5(S)-HPETE (R01595, EC 1.13.11.34). Catalysed by arachidonate 5-lipoxygenase: 119178021.
- 5(S)-HPETE <=> 5(S)-HETE. 2 Glutathione + 5(S)-HPETE <=> Glutathione disulfide + 5(S)-HETE + H2O (R07034, EC 1.11.1.12). Catalysed by phospholipid-hydroperoxide glutathione peroxidase: 119176173, 119181298.
- 4-Trimethylammoniobutanal <=> 4-Trimethylammoniobutanoate. 4-Trimethylammoniobutanal + NAD+ + H2O <=> 4-Trimethylammoniobutanoate + NADH + H+ (R03283, EC 1.2.1.3). Catalysed by aldehyde dehydrogenase (NAD+): 119159477, 119163921, 119163944, 119169147, 119187157, 119187513; aldehyde dehydrogenase family 7 member A1: Aldh7A1.
- 4-Trimethylammoniobutanoate <=> Carnitine. 4-Trimethylammoniobutanoate + 2-Oxoglutarate + Oxygen <=> Carnitine + Succinate + CO2 (R02397, EC 1.14.11.1). Catalysed by gamma-butyrobetaine dioxygenase: 119169816.
- Pseudouridine <=> Pseudouridine 5'-phosphate. ATP + Pseudouridine <=> ADP + Pseudouridine 5'-phosphate (R03315, EC 2.7.1.83). Catalysed by pseudouridylate synthase / pseudouridine kinase: 119169183.
- Protein lysine <=> Procollagen 5-hydroxy-L-lysine. Protein lysine + 2-Oxoglutarate + Oxygen <=> Procollagen 5-hydroxy-L-lysine + Succinate + CO2 (R03376, EC 1.14.11.4). Catalysed by lysyl hydroxylase/galactosyltransferase/glucosyltransferase: Plod (119177002).
- Procollagen 5-hydroxy-L-lysine <=> 5-(D-Galactosyloxy)-L-lysine-procollagen. UDP-alpha-D-galactose + Procollagen 5-hydroxy-L-lysine <=> UDP + 5-(D-Galactosyloxy)-L-lysine-procollagen (R03380, EC 2.4.1.50). Catalysed by collagen beta-1,O-galactosyltransferase: 119161362; lysyl hydroxylase/galactosyltransferase/glucosyltransferase: Plod.
- L-Hydroxylysine <=> 5-Phosphooxy-L-lysine. GTP + L-Hydroxylysine <=> GDP + 5-Phosphooxy-L-lysine (R03378, EC 2.7.1.81). Catalysed by hydroxylysine kinase: 119174088.
- 1-(1-Alkenyl)-sn-glycero-3-phosphoethanolamine <=> sn-Glycero-3-phosphoethanolamine. 1-(1-Alkenyl)-sn-glycero-3-phosphoethanolamine + H2O <=> Aldehyde + sn-Glycero-3-phosphoethanolamine (R03415, EC 3.3.2.2). Catalysed by alkenylglycerophosphocholine hydrolase: 119169179.
- 1D-myo-Inositol 3,4,5,6-tetrakisphosphate <=> 1D-myo-Inositol 1,3,4,5,6-pentakisphosphate. ATP + 1D-myo-Inositol 3,4,5,6-tetrakisphosphate <=> ADP + 1D-myo-Inositol 1,3,4,5,6-pentakisphosphate (R03479, EC 2.7.1.134). Catalysed by inositol-1,3,4-trisphosphate 5/6-kinase / inositol-tetrakisphosphate 1-kinase: 119163988.
- Phylloquinone <=> Vitamin K1 epoxide. Phylloquinone + Oxidized dithiothreitol + H2O <=> Vitamin K1 epoxide + Dithiothreitol (R03511, EC 1.17.4.4). Catalysed by vitamin-K-epoxide reductase (warfarin-sensitive): Vkor (119175932).
- Vitamin K1 epoxide <=> Phylloquinol. Gla protein + Vitamin K1 epoxide + H2O <=> Gla protein precursor + Phylloquinol + CO2 + Oxygen (R05144, EC 4.1.1.90). Catalysed by vitamin K-dependent gamma-carboxylase: GC (119162117).
- 2-Hydroxyglutarate <=> 2-Oxoglutarate. 2-Hydroxyglutarate + FAD <=> 2-Oxoglutarate + FADH2 (R03534, EC 1.1.99.2). Catalysed by 2-hydroxyglutarate dehydrogenase: 119167076.
- Carbamate <=> Carbamoyl phosphate. ATP + Carbamate <=> ADP + Carbamoyl phosphate (R01395, EC 6.3.5.5). Catalysed by carbamoyl-phosphate synthase / aspartate carbamoyltransferase / dihydroorotase: r.
- L-Selenocysteine <=> L-Alanine + Hydrogen selenide. L-Selenocysteine + Reduced acceptor <=> Hydrogen selenide + L-Alanine + Acceptor (R03599, EC 4.4.1.16). Catalysed by selenocysteine lyase: 119183856.
- Hydrogen selenide <=> Selenophosphoric acid. ATP + Hydrogen selenide + H2O <=> AMP + Selenophosphoric acid + Orthophosphate (R03595, EC 2.7.9.3). Catalysed by selenide, water dikinase: 119163536, 119180596.
- Selenophosphoric acid <=> L-Selenocysteinyl-tRNA(Sec). O-Phosphoseryl-tRNA(Sec) + Selenophosphoric acid + H2O <=> L-Selenocysteinyl-tRNA(Sec) + 2 Orthophosphate (R08224, EC 2.9.1.2). Catalysed by O-phospho-L-seryl-tRNASec:L-selenocysteinyl-tRNA synthase: SecS (119167145).
- Linoleate <=> Phosphatidylcholine. Phosphatidylcholine + H2O <=> 1-Acyl-sn-glycero-3-phosphocholine + Linoleate (R07064, EC 3.1.1.4). Catalysed by secretory phospholipase A2: 119161357, 119164053, 119164861, 119171888, 119171889, 119172553.
- Glutaminyl-tRNA <=> L-Glutamine. ATP + L-Glutamine + tRNA(Gln) <=> AMP + Diphosphate + Glutaminyl-tRNA (R03652, EC 6.1.1.18). Catalysed by glutaminyl-tRNA synthetase: GlnRS (119163717).
- 2-Dehydro-3-deoxy-L-fuconate <=> L-Fuconate. L-Fuconate <=> 2-Dehydro-3-deoxy-L-fuconate + H2O (R03688, EC 4.2.1.68). Catalysed by L-fuconate dehydratase: 119163752.
- Aminoacetone <=> Methylglyoxal. Aminoacetone + H2O + Oxygen <=> Methylglyoxal + Ammonia + Hydrogen peroxide (R02529, EC 1.4.3.4). Catalysed by monoamine oxidase: 119171853, 119185712, 119186687, 119186993, 119187451.
- Tryparedoxin <=> Tryparedoxin disulfide. 2'-Deoxyribonucleoside diphosphate + Tryparedoxin disulfide + H2O <=> Ribonucleoside diphosphate + Tryparedoxin (R08363, EC 1.17.4.1). Catalysed by ribonucleoside-diphosphate reductase subunit M1: RnrL; ribonucleoside-diphosphate reductase subunit M2: RnrS.
- Protein lysine <=> Protein N6-methyl-L-lysine. Protein lysine + S-Adenosyl-L-methionine <=> Protein N6-methyl-L-lysine + S-Adenosyl-L-homocysteine (R03875, EC 2.1.1.354, 2.1.1.355, 2.1.1.356, 2.1.1.357, 2.1.1.359, 2.1.1.360, 2.1.1.361, 2.1.1.367, 2.1.1.60). Catalysed by [histone H3]-lysine4 N-trimethyltransferase ASH1L: ash1 (119186286); [histone H3]-lysine4 N-trimethyltransferase MLL1: 119172145; [histone H3]-lysine4 N-trimethyltransferase MLL3: 119172383; [histone H3]-lysine9 N-trimethyltransferase SUV39H: 119163482; [histone H3]-lysine9 N-trimethyltransferase EHMT: 119187730; [histone H3]-lysine4 N-trimethyltransferase SETD1: 119173011; [histone H3]-lysine36 N-trimethyltransferase: 119165735; [histone H3]-lysine36 N-dimethyltransferase NSD2: 119175979; [histone H3]-lysine4/36 N-trimethyltransferase SMYD: 119161500, 119162114; [histone H3]-lysine79 N-trimethyltransferase: gpp (119183477); [histone H4]-lysine20 N-methyltransferase SETD8: Set8 (119172941); [histone H3]-lysine27 N-trimethyltransferase EZH2: 119181087; [histone H3]-lysine36 N-dimethyltransferase SETMAR: 119174104; calmodulin-lysine N-methyltransferase: 119185348, 119186387; [histone H3]-lysine9 N-methyltransferase: 119163959.
- Protein N6-methyl-L-lysine <=> Protein N6,N6-dimethyl-L-lysine. S-Adenosyl-L-methionine + Protein N6-methyl-L-lysine <=> S-Adenosyl-L-homocysteine + Protein N6,N6-dimethyl-L-lysine (R04866, EC 2.1.1.354, 2.1.1.355, 2.1.1.356, 2.1.1.357, 2.1.1.359, 2.1.1.360, 2.1.1.362, 2.1.1.60). Catalysed by [histone H3]-lysine4 N-trimethyltransferase ASH1L: ash1; [histone H3]-lysine4 N-trimethyltransferase MLL1: 119172145; [histone H3]-lysine4 N-trimethyltransferase MLL3: 119172383; [histone H3]-lysine9 N-trimethyltransferase SUV39H: 119163482; [histone H3]-lysine9 N-trimethyltransferase EHMT: 119187730; [histone H3]-lysine4 N-trimethyltransferase SETD1: 119173011; [histone H3]-lysine36 N-trimethyltransferase: 119165735; [histone H3]-lysine36 N-dimethyltransferase NSD2: 119175979; [histone H3]-lysine4/36 N-trimethyltransferase SMYD: 119161500, 119162114; [histone H3]-lysine79 N-trimethyltransferase: gpp; [histone H4]-N-methyl-L-lysine20 N-methyltransferase: Hmt4-20 (119170614); [histone H3]-lysine27 N-trimethyltransferase EZH2: 119181087; [histone H3]-lysine36 N-dimethyltransferase SETMAR: 119174104; calmodulin-lysine N-methyltransferase: 119185348, 119186387.
- Protein N6,N6-dimethyl-L-lysine <=> Protein N6,N6,N6-trimethyl-L-lysine. S-Adenosyl-L-methionine + Protein N6,N6-dimethyl-L-lysine <=> S-Adenosyl-L-homocysteine + Protein N6,N6,N6-trimethyl-L-lysine (R04867, EC 2.1.1.354, 2.1.1.355, 2.1.1.356, 2.1.1.359, 2.1.1.360, 2.1.1.366, 2.1.1.60). Catalysed by [histone H3]-lysine4 N-trimethyltransferase ASH1L: ash1; [histone H3]-lysine4 N-trimethyltransferase MLL1: 119172145; [histone H3]-lysine4 N-trimethyltransferase MLL3: 119172383; [histone H3]-lysine9 N-trimethyltransferase SUV39H: 119163482; [histone H3]-lysine9 N-trimethyltransferase EHMT: 119187730; [histone H3]-N6,N6-dimethyl-lysine9 N-methyltransferase: egg (119170383); [histone H3]-lysine4 N-trimethyltransferase SETD1: 119173011; [histone H3]-lysine36 N-trimethyltransferase: 119165735; [histone H3]-lysine36 N-dimethyltransferase NSD2: 119175979; [histone H3]-lysine4/36 N-trimethyltransferase SMYD: 119161500, 119162114; [histone H3]-lysine79 N-trimethyltransferase: gpp; [histone H3]-lysine27 N-trimethyltransferase EZH2: 119181087; calmodulin-lysine N-methyltransferase: 119185348, 119186387.
- Glutaminyl-tRNA <=> L-Glutamyl-tRNA(Gln). Glutaminyl-tRNA + L-Glutamate + Orthophosphate + ADP <=> L-Glutamyl-tRNA(Gln) + L-Glutamine + ATP + H2O (R03905, EC 6.3.5.7). Catalysed by aspartyl-tRNA(Asn)/glutamyl-tRNA(Gln) amidotransferase subunit A: GatA (119188174); aspartyl-tRNA(Asn)/glutamyl-tRNA(Gln) amidotransferase subunit B: GatB (119170036); aspartyl-tRNA(Asn)/glutamyl-tRNA(Gln) amidotransferase subunit C: GatC (119161547).
- 3-Hydroxyisovaleryl-CoA <=> 3-Methylcrotonyl-CoA. 3-Hydroxyisovaleryl-CoA <=> 3-Methylcrotonyl-CoA + H2O (R04137, EC 4.2.1.17). Catalysed by enoyl-CoA hydratase: 119179682.
- 2-Acyl-1-alkyl-sn-glycero-3-phosphate <=> 1-Alkyl-2-acylglycerol. 2-Acyl-1-alkyl-sn-glycero-3-phosphate + H2O <=> 1-Alkyl-2-acylglycerol + Orthophosphate (R04162, EC 3.1.3.4). Catalysed by phospholipid phosphatase: 119163495, 119164882, 119180760, 119180988.
- Globoside <=> alpha-D-Galactosyl-(1->4)-beta-D-galactosyl-(1->4)-beta-D-glucosyl-(1<->1)-ceramide. alpha-D-Galactosyl-(1->4)-beta-D-galactosyl-(1->4)-beta-D-glucosyl-(1<->1)-ceramide + N-Acetyl-D-galactosamine <=> Globoside + H2O (R04184, EC 3.2.1.52). Catalysed by hexosaminidase: 119166687, 119167801, 119173641, 119176953, 119178234, 119178235.
- (2S,3S)-3-Hydroxy-2-methylbutanoyl-CoA <=> 2-Methylacetoacetyl-CoA. (2S,3S)-3-Hydroxy-2-methylbutanoyl-CoA + NAD+ <=> 2-Methylacetoacetyl-CoA + NADH + H+ (R04203, EC 1.1.1.178, 1.1.1.35). Catalysed by 3-hydroxyacyl-CoA dehydrogenase: 119161536; 3-hydroxyacyl-CoA dehydrogenase / 3-hydroxy-2-methylbutyryl-CoA dehydrogenase: scu (119174103).
- (2S,3S)-3-Hydroxy-2-methylbutanoyl-CoA <=> 2-Methylbut-2-enoyl-CoA. (2S,3S)-3-Hydroxy-2-methylbutanoyl-CoA <=> 2-Methylbut-2-enoyl-CoA + H2O (R04204, EC 4.2.1.17). Catalysed by enoyl-CoA hydratase: 119179682.
- 2-Methylbut-2-enoyl-CoA <=> (S)-2-Methylbutanoyl-CoA. (S)-2-Methylbutanoyl-CoA + Acceptor <=> 2-Methylbut-2-enoyl-CoA + Reduced acceptor (R03172, EC 1.3.8.1, 1.3.8.7). Catalysed by butyryl-CoA dehydrogenase: Arc42; acyl-CoA dehydrogenase: Mcad.
- 2-Aminoethylphosphonate <=> CMP-2-aminoethylphosphonate. CTP + 2-Aminoethylphosphonate <=> Diphosphate + CMP-2-aminoethylphosphonate (R04247, EC 2.7.7.14). Catalysed by ethanolamine-phosphate cytidylyltransferase: Pect.
- CMP-2-aminoethylphosphonate <=> Diacylglyceryl-2-aminoethylphosphonate. CMP-2-aminoethylphosphonate + 1,2-Diacyl-sn-glycerol <=> CMP + Diacylglyceryl-2-aminoethylphosphonate (R04920, EC 2.7.8.1). Catalysed by ethanolaminephosphotransferase: 119163415, bbc; choline/ethanolamine phosphotransferase: 119170141.
- O-1-Alk-1-enyl-2-acyl-sn-glycero-3-phosphoethanolamine <=> 1-Alkyl-2-acylglycerophosphoethanolamine. 1-Alkyl-2-acylglycerophosphoethanolamine + 2 Ferrocytochrome b5 + Oxygen + 2 H+ <=> O-1-Alk-1-enyl-2-acyl-sn-glycero-3-phosphoethanolamine + 2 Ferricytochrome b5 + 2 H2O (R04571, EC 1.14.19.77). Catalysed by plasmanylethanolamine desaturase: Kua (119187489).
